alpha-Linolenic acid metabolism in Veillonella sp. CAG:933 (metagenomic species pangenome msp_0483)
Subsystem of Gut microbiome atlas model msp_0483, a genome-scale metabolic model of Veillonella sp. CAG:933 (metagenomic species pangenome msp_0483). It holds 3 reactions.
The model file names no subsystems; reactions are grouped by the subsystem or pathway that their identifiers have in BiGG, VMH, KEGG or MetaCyc, so a group may be only a fragment of its pathway.

- H2O + trans-2-Enoyl-OPC8-CoA -> 3-Hydroxy-OPC8-CoA in the cytosol. rxn07679 (EC 4.2.1.17, 4.2.1.74), no gene assigned.
- H2O + trans-2-Enoyl-OPC6-CoA -> 3-Hydroxy-OPC6-CoA in the cytosol. rxn07683 (EC 4.2.1.17, 4.2.1.74), no gene assigned.
- H2O + trans-2-Enoyl-OPC4-CoA -> 3-Hydroxy-OPC4-CoA in the cytosol. rxn07687 (EC 4.2.1.17, 4.2.1.74), no gene assigned.